Legionella pneumophila subsp. pneumophila str. Philadelphia 1 (ModelSEED/ProjectNotebooks): Valine, leucine and isoleucine degradation
Organism: Legionella pneumophila subsp. pneumophila str. Philadelphia 1
19 reactions and 16 genes.
The model file names no subsystems; reactions are grouped by the subsystem or pathway that their identifiers have in BiGG, VMH, KEGG or MetaCyc, so a group may be only a fragment of its pathway.

1. (2S,3S)-3-hydroxy-2-methylbutanoyl-CoA:NAD+ oxidoreductase (rxn02933), EC 1.1.1.178, 1.1.1.35
   NAD + 2-methyl-3-hydroxy-butyryl-CoA <-> NADH + 2-Methylacetoacetyl-CoA + H+  (cytosol)
   Genes: peg_417

2. Propanoyl-CoA:acetyl-CoA C-acyltransferase (rxn00676), EC 2.3.1.16, 2.3.1.9
   Propionyl-CoA + Acetyl-CoA <-> 2-Methylacetoacetyl-CoA + CoA  (cytosol)
   Genes: peg_660 or peg_134 or peg_418

3. (2S,3S)-3-Hydroxy-2-methylbutanoyl-CoA hydro-liase (rxn02934), EC 4.2.1.17
   2-methyl-3-hydroxy-butyryl-CoA <-> Tiglyl-CoA + H2O  (cytosol)
   Genes: peg_133 or peg_1664 or peg_417

4. (S)-3-Hydroxyisobutyryl-CoA hydro-lyase (rxn02949), EC 4.2.1.17
   Methacrylyl-CoA + H2O <-> (S)-3-Hydroxyisobutyryl-CoA  (cytosol)
   Genes: peg_1664 or peg_417

5. (S)-3-Hydroxyisobutyryl-CoA hydrolase (rxn03433), EC 3.1.2.4
   H2O + (S)-3-Hydroxyisobutyryl-CoA -> 3-Hydroxyisobutyrate + CoA + H+  (cytosol)
   Genes: peg_1665

6. L-Valine:NAD+ oxidoreductase(deaminating) (rxn01045), EC 1.4.1.-, 1.4.1.23, 1.4.1.9
   H2O + NAD + L-Valine <-> 3-Methyl-2-oxobutanoate + NADH + NH3 + H+  (cytosol)
   Genes: peg_1136

7. rxn07430, EC 1.2.4.4
   TPP + 3-Methyl-2-oxobutanoate + H+ -> CO2 + 2-Methyl-1-hydroxypropyl-TPP  (cytosol)
   Genes: peg_2531 or peg_380 or peg_379

8. rxn07431, EC 1.2.4.4
   2-Methyl-1-hydroxypropyl-TPP + Lipoamide <-> TPP + S-(2-Methylpropionyl)-dihydrolipoamide  (cytosol)
   Genes: peg_2531 or peg_380 or peg_379

9. rxn07433, EC 1.2.4.4
   Lipoamide + 3-Methyl-1-hydroxybutyl-TPP <-> TPP + S-(3-Methylbutanoyl)-dihydrolipoamide-E  (cytosol)
   Genes: peg_2531 or peg_380 or peg_379

10. rxn07432, EC 1.2.4.4
   TPP + 4MOP + H+ -> CO2 + 3-Methyl-1-hydroxybutyl-TPP  (cytosol)
   Genes: peg_2531 or peg_380 or peg_379

11. rxn07435, EC 1.2.4.4
   2-Methyl-1-hydroxybutyl-TPP + Lipoamide <-> S-(2-Methylbutanoyl)-dihydrolipoamide-E + TPP  (cytosol)
   Genes: peg_2531 or peg_380 or peg_379

12. rxn07434, EC 1.2.4.4
   TPP + 3MOP + H+ -> CO2 + 2-Methyl-1-hydroxybutyl-TPP  (cytosol)
   Genes: peg_2531 or peg_380 or peg_379

13. (S)-2-methylbutanoyl-CoA:enzyme N6-(dihydrolipoyl)lysine (rxn06335), EC 2.3.1.168
   2-Methylbutyryl-CoA + Dihydrolipoamide <-> S-(2-Methylbutanoyl)-dihydrolipoamide-E + CoA  (cytosol)
   Genes: peg_381

14. 3-methylbutanoyl-CoA:enzyme N6-(dihydrolipoyl)lysine (rxn06586), EC 2.3.1.168
   Isovaleryl-CoA + Dihydrolipoamide <-> S-(3-Methylbutanoyl)-dihydrolipoamide-E + CoA  (cytosol)
   Genes: peg_381

15. 2-methylpropanoyl-CoA:enzyme N6-(dihydrolipoyl)lysine (rxn01925), EC 2.3.1.168
   Isobutyryl-CoA + Dihydrolipoamide <-> S-(2-Methylpropionyl)-dihydrolipoamide + CoA  (cytosol)
   Genes: peg_381

16. L-leucine:NAD+ oxidoreductase(deaminating) (rxn00804), EC 1.4.1.9
   L-Leucine + H2O + NAD <-> NADH + 4MOP + NH3 + H+  (cytosol)
   Genes: peg_1136

17. 3-Methylbutanoyl-CoA:(acceptor) 2,3-oxidoreductase (rxn02866), EC 1.3.8.4, 1.3.99.10, 1.3.99.3
   Isovaleryl-CoA + FAD <-> FADH2 + Dimethylacryloyl-CoA  (cytosol)
   Genes: peg_659

18. 3-Methylcrotonoyl-CoA:carbon-dioxide ligase (ADP-forming) (rxn02889), EC 6.4.1.4
   Dimethylacryloyl-CoA + ATP + H2CO3 <-> ADP + Phosphate + 3-Methylglutaconyl-CoA + H+  (cytosol)
   Genes: peg_662 and peg_664

19. (S)-3-Hydroxy-3-methylglutaryl-CoA hydro-lyase (rxn01504), EC 4.2.1.18
   HMG-CoA <-> H2O + 3-Methylglutaconyl-CoA  (cytosol)
   Genes: peg_663